Glyoxylate and dicarboxylate metabolism in an organism or community that the file does not name
Subsystem of allOutput (diCenzo-GC/Rhizobium_review_article), a genome-scale metabolic model of an organism or community that the file does not name. It holds 3 reactions and 5 genes.
The model file names no subsystems; reactions are grouped by the subsystem or pathway that their identifiers have in BiGG, VMH, KEGG or MetaCyc, so a group may be only a fragment of its pathway.

1. Acetoacetyl-CoA reductase (rxn01453), EC 1.1.1.36
   NADP + (R)-3-Hydroxybutanoyl-CoA <-> NADPH + H+ + Acetoacetyl-CoA  (cytosol)
   Genes: smc03878
   Note: PROTEIN_ASSOCIATION:PhbB;KEGG_RID:R01977;PROTEIN_CLASS:1.1.1.36;SUPPORT_LEVEL:Experimental;REFERENCES:Aneja et al 2004

2. Glycolaldehyde oxidoreductase (rxn00979), EC 1.2.1.21
   H2O + NAD + Glycolaldehyde -> NADH + 2 H+ + Glycolate  (cytosol)
   Genes: UnknownC
   Note: PROTEIN_ASSOCIATION:UnknownC;KEGG_RID:R01333;PROTEIN_CLASS:1.2.1.21;SUPPORT_LEVEL:;REFERENCES:;This reaction was added to remove the glycolaldehyde product of the rxn02504 reaction.  An anzyme performing this reaction in S. meliloti has not been identified to our knowledge.

3. Catalase (rxn00006), EC 1.11.1.21, 1.11.1.6
   2 H2O2 -> 2 H2O + O2  (cytosol)
   Genes: smb20007 or sma2379 or smc00819
   Note: PROTEIN_ASSOCIATION:(KatC or KatB or KatA);KEGG_RID:R00009;PROTEIN_CLASS:1.11.1.6;SUPPORT_LEVEL:Experimental but incomplete;REFERENCES:Ardissone et al 2004;While experimental evidence has shown all of these proteins to have catalase activity, it has not been demonstrated that these are the only catalases in the proteome.